One subsystem of Path2Models BMID000000142507, a genome-scale metabolic model of Candidatus Portiera aleyrodidarum BT-B-HRs: 2 reactions and 3 genes.
The model assigns no subsystems; reactions are grouped by the KEGG pathway of their KEGG reaction, so a group may be only a fragment of its pathway. Arrows are two-way because the pipeline did not curate directions.

1. hydrogen-carbonate:L-glutamine amido-ligase (ADP-forming, carbamate-phosphorylating), EC 6.3.5.5
   H2O + 2 ATP + L-glutamine zwitterion + bicarbonate <-> 2 H(+) + carbamoyl phosphate(2-) + 2 ADP + L-glutamate + phosphate  (intracellular)
   Genes: carA or carB

2. L-Citrulline:L-aspartate ligase (AMP-forming), EC 6.3.4.5
   H(+) + diphosphate(3-) + AMP + (N(omega)-L-arginino)succinate(1-) <-> L-citrulline zwitterion + ATP + L-aspartate(1-)  (intracellular)
   Genes: B186_RS01225

Subsystem: Alanine, aspartate and glutamate metabolism